One subsystem of 2702.157 (emmamglass/ProbioticsAndWomensHealth), a genome-scale metabolic model of Gardnerella vaginalis: 3 reactions and 3 genes.
The model file names no subsystems; reactions are grouped by the subsystem or pathway that their identifiers have in BiGG, VMH, KEGG or MetaCyc, so a group may be only a fragment of its pathway.
Gene identifiers with a prefix, such as lbw:C3V36_08805, appear to be sequence matches in KEGG and can belong to other species.

1. 5-amino-6-(5-phosphoribitylamino)uracil phosphatase, EC 3.1.3.-, 3.1.3.104
   5-Amino-6--5-phosphoribitylaminouracil + H2O -> 4--1-D-Ribitylamino-5-aminouracil + Phosphate  (cytosol)
   Genes: lbw:C3V36_08805

2. ATP:riboflavin 5'-phosphotransferase, EC 2.7.1.26
   Riboflavin + ATP <-> ADP + FMN  (cytosol)
   Genes: gva:HMPREF0424_0288 or sbr:SY1_23010

3. ATP:FMN adenylyltransferase, EC 2.7.7.2
   ATP + FMN -> FAD + PPi  (cytosol)
   Genes: gva:HMPREF0424_0288 or sbr:SY1_23010

Genes: lbw:C3V36_08805, gva:HMPREF0424_0288, sbr:SY1_23010

Subsystem: Riboflavin metabolism